seleno-amino acid detoxification and volatilization III in Hyphomicrobium nitrativorans
Subsystem of Hyphomicrobium-nitrativorans (paromita98/RECONSTRUCTION-OF-GENOME-SCALE-METABOLIC-MODEL), a genome-scale metabolic model of Hyphomicrobium nitrativorans. It holds 4 reactions and 3 genes.

1. L-methionine methanethiol-lyase (deaminating;2-oxobutanoate-forming), EC 4.4.1.11
   H2O + L-Methionine → NH3 + MTTL + 2-Oxobutyrate  (cytosol)
   Genes: NC_022997_1_1710627_1709488 or NC_022997_1_3012653_3011394 or NC_022997_1_465466_464360

2. Selenomethionine methanethiol-lyase (deaminating), EC 4.4.1.1, 4.2.1.15
   H2O + Selenomethionine ⇌ NH3 + 2-Oxobutyrate + Methaneselenol  (cytosol)
   Genes: NC_022997_1_1710627_1709488 or NC_022997_1_3012653_3011394 or NC_022997_1_465466_464360

3. L-methionine methanethiol-lyase, EC 4.4.1.11
   L-Methionine ⇌ MTTL + 2-Aminobut-2-enoate  (cytosol)
   Genes: NC_022997_1_1710627_1709488 or NC_022997_1_3012653_3011394 or NC_022997_1_465466_464360

4. 2-Aminobut-2-enoate aminohydrolase (spontaneous), EC 4.4.1.1, 4.2.1.15
   H2O + 2-Aminobut-2-enoate → NH3 + 2-Oxobutyrate  (cytosol)
   Genes: NC_022997_1_1710627_1709488 or NC_022997_1_3012653_3011394 or NC_022997_1_465466_464360